# Sulfur cycle - Pseudomyxococcus flavus
KEGG pathway pfly01320
Organism: Pseudomyxococcus flavus (Prokaryotes > Bacteria > Myxococcota > Pseudomyxococcus)
Genes are placed on KEGG's reference pathway by orthology. The organism may not use every step.
Only part of this genome's gene assignments is listed here.
Class: Pathway map

Sulfur is one of the six most common chemical elements CHNOPS that constitute living organisms. This map shows a biogeochemical cycle of sulfur compounds and how different microorganisms are responsible for chemical transformations under different environments including atmospheric, hydrospheric and lithospheric environments. Details of chemical reactions and responsible enzymes are shown in map00920 for Sulfur metabolism. Here chemical transformations are represented by KEGG modules, including sulfur reduction from elemental sulfur to hydrogen sulfide by sulfur-reducing bacteria and archaea, sulfide oxidation from hydrogen sulfide to elemental sulfur by sulfur-oxidizing phototrophs, sulfur oxidataion from thiosulfate to sulfate by sulfur-oxidizing chemotrophs, dissimilatory sulfate reduction by sulfate-reducing bacteria and archaea, and assimilatory sulfate reduction by both prokaryotes and eukaryotes excluding animals.

Assimilatory sulfate reduction, sulfate => H2S (module M00176, complete in this genome)
(1) Sulfate => Adenylyl sulfate. ATP + Sulfate <=> Diphosphate + Adenylyl sulfate (R00529, EC 2.7.7.4). Catalysed by sulfate adenylyltransferase subunit 1: VZL07_26415; sulfate adenylyltransferase subunit 2: cysD (VZL07_26420).
(2) Adenylyl sulfate => 3'-Phosphoadenylyl sulfate. ATP + Adenylyl sulfate <=> ADP + 3'-Phosphoadenylyl sulfate (R00509, EC 2.7.1.25). Catalysed by adenylylsulfate kinase: cysC (VZL07_33010), cysC (VZL07_35895).
(3) 3'-Phosphoadenylyl sulfate => Sulfite. Reaction R02021.
(4) Sulfite => Hydrogen sulfide. Hydrogen sulfide + 3 NADP+ + 3 H2O <=> Sulfite + 3 NADPH + 3 H+ (R00858, EC 1.8.1.2). Catalysed by sulfite reductase (NADPH) hemoprotein beta-component: cysI (VZL07_26405).

Modules complete in this genome
Cysteine biosynthesis, serine => cysteine (M00021)
Assimilatory sulfate reduction, sulfate => H2S (M00176)
